AGORA2 Enterococcus faecalis 12030: Glycolysis/gluconeogenesis
Organism: Enterococcus faecalis 12030
30 reactions and 38 genes.

- H2O + Salicin 6-phosphate → 2-(Hydroxymethyl)phenol + D-Glucose 6-phosphate in the cytosol. 6-phospho-beta-glucosidase (EC 3.2.1.86), encoded by WM5_RS04895 or WM5_RS04900 or WM5_RS16830 or WM5_RS13230 or WM5_RS04995 or WM5_RS12630 or WM5_RS11790. MetaNetX MNXR68225.
- D-Glucose 6-phosphate ⇌ beta-D-glucose 6-phosphate in the cytosol. alpha-D-Glucose 6-phosphate ketol-isomerase (EC 5.3.1.9), encoded by WM5_RS12655. MetaNetX MNXR69084.
- beta-D-glucose 6-phosphate ⇌ D-Fructose 6-phosphate in the cytosol. beta-D-Glucose 6-phosphate ketol-isomerase (EC 5.3.1.9), encoded by WM5_RS12655. MetaNetX MNXR82946.
- ATP + D-Fructose 6-phosphate → ADP + D-Fructose 1,6-bisphosphate + H+ in the cytosol. Phosphofructokinase (EC 2.7.1.11), encoded by 1169282.3.1468_22.peg. MetaNetX MNXR102507.
- D-Fructose 1,6-bisphosphate ⇌ Dihydroxyacetone phosphate + Glyceraldehyde 3-phosphate in the cytosol. Fructose-Bisphosphate Aldolase (EC 4.1.2.13), encoded by 1169282.3.1584_5.peg. Rhea 14732; KEGG R01068; MetaNetX MNXR99459.
- Dihydroxyacetone phosphate ⇌ Glyceraldehyde 3-phosphate in the cytosol. Triose-Phosphate Isomerase (EC 5.3.1.1), encoded by 1169282.3.2256_45.peg. KEGG R01015; MetaNetX MNXR104918.
- Glyceraldehyde 3-phosphate + NAD+ + phosphate ⇌ 3-Phospho-D-glyceroyl phosphate + H+ + NADH in the cytosol. Glyceraldehyde-3-Phosphate Dehydrogenase (EC 1.2.1.12, 1.2.1.59), no gene assigned. Rhea 10303; KEGG R01061; MetaNetX MNXR100040.
- 3-Phospho-D-glycerate + ATP ⇌ 3-Phospho-D-glyceroyl phosphate + ADP in the cytosol. Phosphoglycerate Kinase (EC 2.7.2.3), encoded by 1169282.3.2257_30.peg. Rhea 14804; KEGG R01512; MetaNetX MNXR102538.
- D-Fructose 1,6-bisphosphate + H2O → D-Fructose 6-phosphate + phosphate in the cytosol. Fructose-Bisphosphatase (EC 3.1.3.11), encoded by 1169282.3.1845_9.peg. MetaNetX MNXR99465.
- D-Glucose 6-phosphate ⇌ D-Fructose 6-phosphate in the cytosol. Glucose-6-Phosphate Isomerase (EC 5.3.1.9), encoded by 1169282.3.1831_27.peg. MetaNetX MNXR102535.
- beta D-Glucose 1-phosphate ⇌ beta-D-glucose 6-phosphate in the cytosol. phosphoglucomutase (EC 5.4.2.2), encoded by WM5_RS06830 or WM5_RS10300. MetaNetX MNXR6562.
- D-Glucose 1-phosphate ⇌ D-Glucose 6-phosphate in the cytosol. Phosphoglucomutase (EC 5.4.2.2, 5.4.2.5, 5.4.2.8), no gene assigned. KEGG R08639; MetaNetX MNXR102548.
- H2O + Salicin 6-phosphate → 2-(Hydroxymethyl)phenol + beta-D-glucose 6-phosphate in the cytosol. Salicin 6 phosphate glucohydrolase (EC 3.2.1.86), encoded by WM5_RS04900 or WM5_RS04895 or WM5_RS16830 or WM5_RS13230 or WM5_RS12630 or WM5_RS04995 or WM5_RS11790. MetaNetX MNXR54928.
- Arbutin 6-phosphate + H2O → D-Glucose 6-phosphate + Hydroquinone in the cytosol. Arbutin 6-phosphate glucohydrolase (EC 3.2.1.86), encoded by WM5_RS16830 or WM5_RS04995 or WM5_RS13230 or WM5_RS12630 or WM5_RS11790 or WM5_RS04900 or WM5_RS04895. MetaNetX MNXR80352.
- Arbutin 6-phosphate + H2O → beta-D-glucose 6-phosphate + Hydroquinone in the cytosol. Arbutin 6-phosphate glucohydrolase (EC 3.2.1.86), encoded by WM5_RS04900 or WM5_RS04895 or WM5_RS04995 or WM5_RS13230 or WM5_RS12630 or WM5_RS11790 or WM5_RS16830. MetaNetX MNXR79708.
- Acetate + ATP + CoA → Acetyl-CoA + AMP + Diphosphate in the cytosol. Acetyl Coenzyme A Synthetase (EC 6.2.1.1), no gene assigned. Rhea 23179; KEGG R00235; MetaNetX MNXR95413.
- S-Acetyldihydrolipoamide + CoA ⇌ Acetyl-CoA + dihydrolipoamide in the cytosol. pyruvate dehydrogenase (dihydrolipoamide) reversible (EC 2.3.1.12), encoded by WM5_RS12355. MetaNetX MNXR55828.
- dihydrolipoamide + NAD+ → H+ + lipoamide + NADH in the cytosol. pyruvate dehydrogenase (dihydrolipoamide dehydrogenase) (EC 1.8.1.4), encoded by WM5_RS13485 or WM5_RS12360 or (WM5_RS08015 or WM5_RS05910). MetaNetX MNXR55548.
- Ethanol + NAD+ ⇌ Acetaldehyde + H+ + NADH in the cytosol. alcohol dehydrogenase (ethanol) (EC 1.1.1.1, 1.1.1.71), encoded by WM5_RS10025 or WM5_RS13365. Rhea 25293; KEGG R00754; MetaNetX MNXR95725.
- 6-Phospho-beta-D-glucosyl-(1,4)-D-glucose + H2O → D-Glucose 6-phosphate + D-glucose in the cytosol. 6-phospho-beta-glucosidase (EC 3.2.1.86), encoded by WM5_RS04895 or WM5_RS04900 or WM5_RS13230 or WM5_RS12630 or WM5_RS04995 or WM5_RS11790 or WM5_RS16830. MetaNetX MNXR93692.
- beta D-glucose ⇌ D-glucose in the cytosol. aldose 1-epimerase (glucose), reversible (EC 5.1.3.3), encoded by WM5_RS10940 or WM5_RS10295. MetaNetX MNXR93728.
- ATP + D-glucose → ADP + D-Glucose 6-phosphate + H+ in the cytosol. Hexokinase (D-Glucose:ATP) (EC 2.7.1.1, 2.7.1.2), encoded by WM5_RS17820. Rhea 17828; KEGG R00299; MetaNetX MNXR100612.
- D-Glycerate 2-phosphate ⇌ H2O + Phosphoenolpyruvate in the cytosol. Enolase (EC 4.2.1.11), encoded by 1169282.3.2255_3.peg. Rhea 10167; KEGG R00658; MetaNetX MNXR97932.
- ADP + H+ + Phosphoenolpyruvate → ATP + Pyruvate in the cytosol. Pyruvate Kinase (EC 2.7.1.40), encoded by 1169282.3.1469_36.peg. Rhea 18160; KEGG R00200; MetaNetX MNXR103371.
- L-lactate + NAD+ ⇌ H+ + NADH + Pyruvate in the cytosol. L-Lactate Dehydrogenase (EC 1.1.1.27), encoded by WM5_RS04755 or WM5_RS08715. Rhea 23447; KEGG R00703; MetaNetX MNXR101040.
- ATP + phosphate + Pyruvate → AMP + H+ + Phosphoenolpyruvate + Diphosphate in the cytosol. Pyruvate,phosphate dikinase. (EC 2.7.9.1), encoded by WM5_RS10630. MetaNetX MNXR4389.
- ATP + D-Fructose 1-phosphate → ADP + D-Fructose 1,6-bisphosphate + H+ in the cytosol. fructose-1-phosphate kinase (EC 2.7.1.56), encoded by (WM5_RS08985 or WM5_RS14180 or WM5_RS08125) and (WM5_RS09140 or WM5_RS08985). MetaNetX MNXR2301.
- ATP + beta D-glucose → ADP + beta-D-glucose 6-phosphate + H+ in the cytosol. ATPD-glucose 6-phosphotransferase (EC 2.7.1.1), encoded by WM5_RS17820. MetaNetX MNXR5673.
- ATP + D-Tagatose 6-phosphate → ADP + H+ + D-Tagatose 1,6-biphosphate in the cytosol. Phosphofructokinase (EC 2.7.1.11), encoded by ((WM5_RS08985 or WM5_RS09140) and (WM5_RS14180 or WM5_RS08125 or WM5_RS08985)) or WM5_RS10735. MetaNetX MNXR4173.
- D-Glycerate 2-phosphate ⇌ 3-Phospho-D-glycerate in the cytosol. Phosphoglycerate Mutase (EC 5.4.2.1, 5.4.2.11, 5.4.2.12), encoded by 1169282.3.198_33.peg or 1169282.3.998_33.peg. Rhea 15904; KEGG R01518; MetaNetX MNXR102547.

Genes: WM5_RS04895, WM5_RS04900, WM5_RS16830, WM5_RS13230, WM5_RS04995, WM5_RS12630, WM5_RS11790, WM5_RS10025, WM5_RS13365, 1169282.3.2255_3.peg, 1169282.3.1584_5.peg, 1169282.3.1845_9.peg, WM5_RS08985, WM5_RS14180, WM5_RS08125, WM5_RS09140, WM5_RS12655, WM5_RS10940, WM5_RS10295, WM5_RS17820, WM5_RS04755, WM5_RS08715, WM5_RS12355, WM5_RS13485, WM5_RS12360, WM5_RS08015, WM5_RS05910, 1169282.3.1468_22.peg, WM5_RS10735, 1169282.3.1831_27.peg, 1169282.3.2257_30.peg, 1169282.3.198_33.peg, 1169282.3.998_33.peg, WM5_RS06830, WM5_RS10300, WM5_RS10630, 1169282.3.1469_36.peg, 1169282.3.2256_45.peg